# Amino sugar and nucleotide sugar metabolism - Lactobacillus delbrueckii subsp. bulgaricus 2038
KEGG pathway ldl00520
Organism: Lactobacillus delbrueckii subsp. bulgaricus 2038 (Prokaryotes > Bacteria > Bacilli > Lactobacillus)
Projected from a reference pathway through KEGG orthologs, so not all of it need apply to this organism.
Class: Metabolism > Glycan biosynthesis and metabolism

UDP-MurNAc biosynthesis, Fru-6P => UDP-MurNAc (module M00995, complete in this genome):
1) D-Fructose 6-phosphate => D-Glucosamine 6-phosphate. L-Glutamine + D-Fructose 6-phosphate <=> L-Glutamate + D-Glucosamine 6-phosphate (R00768, EC 2.6.1.16). Catalysed by glutamine---fructose-6-phosphate transaminase (isomerizing): LBU_0408.
2) D-Glucosamine 6-phosphate <=> alpha-D-Glucosamine 1-phosphate. alpha-D-Glucosamine 1-phosphate <=> D-Glucosamine 6-phosphate (R02060, EC 5.4.2.10). Catalysed by phosphoglucosamine mutase: LBU_0550.
3) alpha-D-Glucosamine 1-phosphate => N-Acetyl-alpha-D-glucosamine 1-phosphate. Acetyl-CoA + alpha-D-Glucosamine 1-phosphate <=> CoA + N-Acetyl-alpha-D-glucosamine 1-phosphate (R05332, EC 2.3.1.157). Catalysed by bifunctional UDP-N-acetylglucosamine pyrophosphorylase / glucosamine-1-phosphate N-acetyltransferase: LBU_0278.
4) N-Acetyl-alpha-D-glucosamine 1-phosphate => UDP-N-acetyl-alpha-D-glucosamine. UTP + N-Acetyl-alpha-D-glucosamine 1-phosphate <=> Diphosphate + UDP-N-acetyl-alpha-D-glucosamine (R00416, EC 2.7.7.23). Catalysed by bifunctional UDP-N-acetylglucosamine pyrophosphorylase / glucosamine-1-phosphate N-acetyltransferase: LBU_0278.
5) UDP-N-acetyl-alpha-D-glucosamine => UDP-N-acetyl-3-(1-carboxyvinyl)-D-glucosamine. Phosphoenolpyruvate + UDP-N-acetyl-alpha-D-glucosamine <=> UDP-N-acetyl-3-(1-carboxyvinyl)-D-glucosamine + Orthophosphate (R00660, EC 2.5.1.7). Catalysed by UDP-N-acetylglucosamine 1-carboxyvinyltransferase: LBU_0285.
6) UDP-N-acetyl-3-(1-carboxyvinyl)-D-glucosamine => UDP-N-acetylmuramate. UDP-N-acetylmuramate + NAD+ <=> UDP-N-acetyl-3-(1-carboxyvinyl)-D-glucosamine + NADH + H+ (R03191, EC 1.3.1.98). Catalysed by UDP-N-acetylmuramate dehydrogenase: LBU_0543. Alternatively: UDP-N-acetylmuramate + NADP+ <=> UDP-N-acetyl-3-(1-carboxyvinyl)-D-glucosamine + NADPH + H+ (R03192, EC 1.3.1.98). Catalysed by UDP-N-acetylmuramate dehydrogenase: LBU_0543.

UDP-Glc biosynthesis, Glc => UDP-Glc (module M00549, complete in this genome):
1) alpha-D-Glucose => alpha-D-Glucose 6-phosphate. ATP + alpha-D-Glucose <=> ADP + alpha-D-Glucose 6-phosphate (R01786, EC 2.7.1.2). Catalysed by glucokinase: LBU_0083.
2) alpha-D-Glucose 6-phosphate <=> D-Glucose 1-phosphate. D-Glucose 1-phosphate <=> alpha-D-Glucose 6-phosphate (R00959, EC 5.4.2.2). Catalysed by phosphoglucomutase: LBU_1503.
3) D-Glucose 1-phosphate <=> UDP-glucose. UTP + D-Glucose 1-phosphate <=> Diphosphate + UDP-glucose (R00289, EC 2.7.7.9). Catalysed by UTP--glucose-1-phosphate uridylyltransferase: LBU_0466.

UDP-Galf biosynthesis, UDP-Glc => UDP-Galf (module M01004, complete in this genome):
1) UDP-glucose <=> UDP-alpha-D-galactose (R00291, EC 5.1.3.2). Catalysed by UDP-glucose 4-epimerase: LBU_1515.
2) UDP-alpha-D-galactose <=> UDP-alpha-D-galactofuranose (R00505, EC 5.4.99.9). Catalysed by UDP-galactopyranose mutase: LBU_1593.

Further reactions:
- D-Fructose 6-phosphate <=> D-Mannose 6-phosphate. D-Mannose 6-phosphate <=> D-Fructose 6-phosphate (R00772, EC 5.3.1.8). Catalysed by mannose-6-phosphate isomerase: LBU_0034.
- D-Glucosamine 6-phosphate => D-Fructose 6-phosphate. D-Glucosamine 6-phosphate + H2O <=> D-Fructose 6-phosphate + Ammonia (R00765, EC 3.5.99.6). Catalysed by glucosamine-6-phosphate deaminase: LBU_1775.
- UDP-N-acetyl-alpha-D-glucosamine <=> UDP-N-acetyl-D-mannosamine (R00420, EC 5.1.3.14). Catalysed by UDP-N-acetylglucosamine 2-epimerase (non-hydrolysing): LBU_0461.
- N-Acetyl-D-glucosamine 6-phosphate => D-Glucosamine 6-phosphate. N-Acetyl-D-glucosamine 6-phosphate + H2O <=> D-Glucosamine 6-phosphate + Acetate (R02059, EC 3.5.1.25). Catalysed by N-acetylglucosamine-6-phosphate deacetylase: LBU_0150.
- N-Acetyl-D-glucosamine => N-Acetyl-D-glucosamine 6-phosphate. Protein N(pi)-phospho-L-histidine + N-Acetyl-D-glucosamine <=> Protein histidine + N-Acetyl-D-glucosamine 6-phosphate (R05199, EC 2.7.1.193). Catalysed by sugar PTS system EIIA component: LBU_0797, LBU_1685.
- N-Acetylmuramate => N-Acetylmuramic acid 6-phosphate. N-Acetylmuramate + Protein N(pi)-phospho-L-histidine <=> N-Acetylmuramic acid 6-phosphate + Protein histidine (R08559, EC 2.7.1.192). Catalysed by sugar PTS system EIIA component: LBU_0797, LBU_1685.
- alpha-D-Glucose 6-phosphate <=> beta-D-Fructose 6-phosphate (R02740, EC 5.3.1.9). Catalysed by glucose-6-phosphate isomerase: LBU_0587.
- alpha-D-Glucose 6-phosphate <=> D-Fructose 6-phosphate (R13199, EC 5.3.1.9). Catalysed by glucose-6-phosphate isomerase: LBU_0587.
- D-Glucose 1-phosphate => dTDP-glucose. dTTP + D-Glucose 1-phosphate <=> Diphosphate + dTDP-glucose (R02328, EC 2.7.7.24). Catalysed by glucose-1-phosphate thymidylyltransferase: LBU_1446.
- UDP-L-arabinose <=> UDP-L-arabinofuranose (R09009, EC 5.4.99.9). Catalysed by UDP-galactopyranose mutase: LBU_1593.
- D-Mannose => D-Mannose 6-phosphate. Protein N(pi)-phospho-L-histidine + D-Mannose <=> Protein histidine + D-Mannose 6-phosphate (R02630, EC 2.7.1.191). Catalysed by mannose PTS system EIIAB component: LBU_1522; mannose PTS system EIIC component: LBU_1521; mannose PTS system EIID component: LBU_1520.
- D-Glucose => alpha-D-Glucose 6-phosphate. Protein N(pi)-phospho-L-histidine + D-Glucose <=> Protein histidine + alpha-D-Glucose 6-phosphate (R02738, EC 2.7.1.199). Catalysed by sugar PTS system EIIA component: LBU_0797, LBU_1685.

Modules complete in this genome:
- UDP-Glc biosynthesis, Glc => UDP-Glc (M00549)
- UDP-GlcNAc biosynthesis, prokaryotes, Fru-6P => UDP-GlcNAc (M00909)
- UDP-MurNAc biosynthesis, Fru-6P => UDP-MurNAc (M00995)
- UDP-Galf biosynthesis, UDP-Glc => UDP-Galf (M01004)
